Reactions with no subsystem in an organism or community that the file does not name (part 2 of 6)
Subsystem of Acinetobacter (asaldivar93/cobra), a genome-scale metabolic model of an organism or community that the file does not name. It holds 1235 reactions and 2823 genes.

192. _MHPELY_RXN
   (4S)-4-hydroxy-2-ketopentanoate ⇌ Acetaldehyde + Pyruvate  (cytosol)
   Genes: G-2484 or G-8863 or G-520 or G-9791 or G6205

193. _DEOXYRIBOSE_P_ALD_RXN
   2-Deoxy-D-ribose 5-phosphate ⇌ Glyceraldehyde 3-phosphate + Acetaldehyde  (cytosol)
   Genes: G-80403 or EG10221

194. _RXN_21316
   5-deoxyribulose 1-phosphate ⇌ Dihydroxyacetone phosphate + Acetaldehyde  (cytosol)
   Genes: G-80669 or G-80668

195. _TRIOSEPISOMERIZATION_RXN
   Dihydroxyacetone phosphate ⇌ Glyceraldehyde 3-phosphate  (cytosol)
   Genes: G-401 or G-221 or G-199 or G-9174 or AT3G55440 or G-9939 or G-9940 or G-11104 or G-11158 or HS03441 or EG11015

196. _GAPOXNPHOSPHN_RXN
   Glyceraldehyde 3-phosphate + Phosphate + NAD+ ⇌ H+ + 3-Phospho-D-glyceroyl phosphate + NADH  (cytosol)
   Genes: G-222 or G-200 or G-6981 or G-9865 or AT3G26650 or G-125 or G-9973 or G-10014 or G-14646 or HS03433 or HS02793 or EG10367

197. _PHOSGLYPHOS_RXN
   3-Phospho-D-glyceroyl phosphate + ADP ⇌ 3-Phospho-D-glycerate + ATP  (cytosol)
   Genes: G-399 or G-221 or G-201 or G-17677 or G-126 or G-10015 or HS10215 or HS02359 or EG10703

198. _PGLYCDEHYDROG_RXN
   3-Phospho-D-glycerate + NAD+ ⇌ H+ + 3-Phosphohydroxypyruvate + NADH  (cytosol)
   Genes: G-7941 or AT1G17745 or HS01776 or G-58360 or EG10944

199. _PSERTRANSAM_RXN
   L-Glutamate + 3-Phosphohydroxypyruvate ⇌ O-Phospho-L-serine + 2-Oxoglutarate  (cytosol)
   Genes: G-7964 or AT4G35630 or G-12236 or G-12235 or HS05946 or G-58361 or EG10946

200. _RXN_15007
   L-Glutamate + LysW-L-glutamate 5-semialdehyde ⇌ LysW-L-ornithine + 2-Oxoglutarate  (cytosol)
   Genes: G-17815

201. _GLUTDEHYD_RXN
   H+ + Ammonia + 2-Oxoglutarate + NADPH → L-Glutamate + H2O + NADP+  (cytosol)
   Genes: G-135 or YOR375C or YAL062W or G-10249 or EG10404 or EG10403 or EG10372

202. _RXN_7737
   (2S)-2,3,4,5-tetrahydropyridine-2,6-dicarboxylate + L-Glutamate + H2O + H+ → LL-2,6-Diaminoheptanedioate + 2-Oxoglutarate  (cytosol)
   Genes: AT4G33680 or G-12008

203. _PSERTRANSAMPYR_RXN
   2-Oxo-3-hydroxy-4-phosphobutanoate + L-Glutamate ⇌ O-Phospho-4-hydroxy-L-threonine + 2-Oxoglutarate  (cytosol)
   Genes: HS05946 or EG10946

204. _TYROSINE_AMINOTRANSFERASE_RXN
   L-Tyrosine + 2-Oxoglutarate ⇌ 3-(4-Hydroxyphenyl)pyruvate + L-Glutamate  (cytosol)
   Genes: HS06761 or G-9315 or G-11537 or YGL202W or G-27194 or YHR137W or G-58769 or G-272 or EG11040 or EG10096

205. _METHYLASPARTATE_MUTASE_RXN
   L-Glutamate ⇌ (2S,3S)-2-amino-3-methylbutanedioate  (cytosol)
   Genes: G-681 or G-682 or G-9243 or G-12546 or G-12547

206. _GLURS_RXN
   TRNA (Glu) + L-Glutamate + ATP → L-Glutamyl-tRNA(Glu) + Diphosphate + AMP  (cytosol)
   Genes: G-10660 or G-10739 or EG10407

207. _GLUTRNAREDUCT_RXN
   L-Glutamyl-tRNA(Glu) + NADPH + H+ → L-Glutamate 1-semialdehyde + NADP+ + TRNA (Glu)  (cytosol)
   Genes: AT1G09940 or AT1G58290 or EG10427

208. _GSAAMINOTRANS_RXN
   L-Glutamate 1-semialdehyde → 5-Amino-4-oxopentanoate  (cytosol)
   Genes: AT5G63570 or G-10076 or EG10432

209. _PORPHOBILSYNTH_RXN
   2 5-Amino-4-oxopentanoate → Porphobilinogen + H+ + 2 H2O  (cytosol)
   Genes: G-9030 or G-10084 or HS07501 or EG10428

210. _OHMETHYLBILANESYN_RXN
   4 Porphobilinogen + H2O → 4 Ammonia + Hydroxymethylbilane  (cytosol)
   Genes: AT5G08280 or G-9032 or HS07607 or EG10429

211. _UROGENIIISYN_RXN
   Hydroxymethylbilane ⇌ Uroporphyrinogen III + H2O  (cytosol)
   Genes: AT2G26540 or HS07569 or EG10430

212. _UROGENDECARBOX_RXN
   4 H+ + Uroporphyrinogen III → 4 CO2 + Coproporphyrinogen III  (cytosol)
   Genes: G-9033 or G-9152 or G-11371 or HS04993 or BSU10120 or EG11543

213. _RXN0_1461
   Coproporphyrinogen III + O2 + 2 H+ → 2 CO2 + Protoporphyrinogen IX + 2 H2O  (cytosol)
   Genes: G-9034 or AT1G03475 or G-9144 or HS01369 or EG12189

214. _PROTOPORGENOXI_RXN
   3 O2 + Protoporphyrinogen IX → 3 Hydrogen peroxide + Protoporphyrin  (cytosol)
   Genes: AT4G01690 or G-9139 or HS07011 or G-15222 or EG11485

215. _PROTOHEMEFERROCHELAT_RXN
   Protoporphyrin + Fe2+ → Protoheme + 2 H+  (cytosol)
   Genes: G-9035 or G-14831 or HS00891 or G7266 or EG11735 or EG10431

216. _BM_Cofactors
   1.615e-07 Thiamine diphosphate [cytosol] + 1.615e-07 Riboflavin [cytosol] + 6.3e-11 Adenosylcobalamin [cytosol] + 2.2e-07 Ubiquinol [intramembrane] + 3.38667e-07 CoA [cytosol] + 2.2e-07 FMN [cytosol] + 2.21e-07 10-Formyltetrahydrofolate [cytosol] + 2.21e-07 FAD [cytosol] + 2.2e-07 Reduced glutathione [cytosol] + 2.23e-07 2-Octaprenylphenol [cytosol] + 2.23e-07 5,10-Methylenetetrahydrofolate [cytosol] + 2.23e-07 Pyridoxal 5'-phosphate [cytosol] + 2.21e-07 (S)-S-adenosyl-L-methionine [cytosol] + 2.23e-07 5,6,7,8-Tetrahydrofolate [cytosol] + 1e-07 Menaquinol [intramembrane] + 2.2e-07 Protoheme [cytosol] → Cofactors [cytosol]

217. _HEMN_RXN
   Coproporphyrinogen III + 2 (S)-S-adenosyl-L-methionine → 2 CO2 + 2 5'-Deoxyadenosine + 2 L-Methionine + Protoporphyrinogen IX  (cytosol)
   Genes: G-44425 or EG11836

218. _RXN_11319
   (S)-S-adenosyl-L-methionine + L-Tyrosine + NADPH ⇌ Dehydroglycine + P-Cresol + 5'-Deoxyadenosine + L-Methionine + NADP+ + H+  (cytosol)
   Genes: EG11590

219. _RXN_10620
   (S)-S-adenosyl-L-methionine + De-hypoxanthine futalosine ⇌ Cyclic de-hypoxanthine futalosine + L-Methionine + 5'-Deoxyadenosine + H+  (cytosol)
   Genes: G-11331 or G-17732 or G-17740 or G-17741 or G-17744

220. _PYRIMSYN1_RXN
   (S)-S-adenosyl-L-methionine + 5-Aminoimidazole ribonucleotide ⇌ 4-Amino-2-methyl-5-phosphomethylpyrimidine + 5'-Deoxyadenosine + L-Methionine + Formate + Carbon monoxide + 3 H+  (cytosol)
   Genes: AT2G29630 or G-11356 or BSU08790 or EG11585

221. _PYRIMSYN3_RXN
   4-Amino-2-methyl-5-phosphomethylpyrimidine + ATP ⇌ 2-Methyl-4-amino-5-hydroxymethylpyrimidine diphosphate + ADP  (cytosol)
   Genes: AT1G22940 or BSU11710 or G3O-33466 or G3O-34143 or G7135

222. _RXN_12611
   (2R,5Z)-4-methyl-5-[2-(phosphonatooxy)ethylidene]-2,5-dihydro-1,3-thiazole-2-carboxylate + 2-Methyl-4-amino-5-hydroxymethylpyrimidine diphosphate + 2 H+ ⇌ Thiamin monophosphate + CO2 + Diphosphate  (cytosol)
   Genes: EG11586

223. _THI_P_KIN_RXN
   Thiamin monophosphate + ATP → Thiamine diphosphate + ADP  (cytosol)
   Genes: BSU05900 or G6234

224. _RXN_15732
   2 Fe4S4(+) + 6-hydroxymethyl dihydropterin + A(H2) + 2 1-{4-[(6S,6aR,7R)-3-amino-6,7-dimethyl-1-oxo-1,2,5,6,6a,7-hexahydroimidazo[1,5-f]pteridin-8(9H)-yl]phenyl}-1-deoxy-5-O-(5-O-{[(1S)-1,3-dicarboxypropoxy](hydroxy)phosphoryl}-alpha-D-ribofuranosyl)-D-ribitol + 2 (S)-S-adenosyl-L-methionine ⇌ 2 Fe4S4(2+) + A + 2 5'-Deoxyadenosine + 2 7,8-dihydromethanopterin + 2 2-amino-6-[1-hydroxyethyl]-7-methyl-7,8-dihydropterin + 2 L-Methionine  (cytosol)
   Genes: G-34504

225. _R221_RXN
   1-Octanol + A ⇌ Octanal + A(H2)  (cytosol)
   Genes: G-111

226. _R222_RXN
   Octanal + NAD+ + H2O → Octanoate (n-C8:0) + NADH + 2 H+  (cytosol)
   Genes: HS01061 or HS06992 or G-112

227. _R223_RXN
   Octanoate (n-C8:0) + ATP + CoA ⇌ Octanoyl-CoA (n-C8:0CoA) + AMP + Diphosphate  (cytosol)
   Genes: G-113 or G-14690 or YER015W

228. _RXN_13613
   Octanoyl-CoA (n-C8:0CoA) + Malonyl-[acyl-carrier protein] + H+ → 3-Oxodecanoyl-[acyl-carrier protein] + CO2 + CoA  (cytosol)
   Genes: G-15305

229. _RXN_9228
   2-methoxy-3-methyl-6-all-trans-heptaprenyl-1,4-benzoquinol + O2 + A(H2) ⇌ 2-heptaprenyl-3-methyl-5-hydroxy-6-methoxy-1,4-benzoquinol + H2O + A  (cytosol)

230. _RXN_9243
   2-methoxy-3-methyl-6-all-trans-nonaprenyl-1,4-benzoquinol + O2 + A(H2) ⇌ 3-demethylubiquinol-9 + H2O + A  (cytosol)
   Genes: G-10591 or G-10592

231. _RXN_9236
   2-decaprenyl-6-methoxy-3-methyl-1,4-benzoquinol + O2 + A(H2) ⇌ 2-decaprenyl-5-hydroxy-6-methoxy-3-methyl-1,4-benzoquinol + H2O + A  (cytosol)
   Genes: HS09521 or G-55031

232. _RXN_12104
   an epoxyqueuosine at position 34 of a tRNA containing GUN anticodon + A(H2) ⇌ a queuosine34 in tRNA + A + H2O  (cytosol)
   Genes: G12WB-675 or HP0100 or G7843

233. _OCTAPRENYL_METHYL_METHOXY_BENZOQ_OH_RXN
   2-Octaprenyl-3-methyl-6-methoxy- 1,4-benzoquinol + O2 + A(H2) ⇌ 2-Octaprenyl-3-methyl-5-hydroxy-6-methoxy-1,4-benzoquinol + H2O + A  (cytosol)
   Genes: G-55024 or G6365

234. _RXN_15339
   a trans-delta20-39-hydroxy-40-methyl-C60:1-[acp] + A ⇌ a trans-delta20-39-oxo-40-methyl-C60:1-[acp] + A(H2)  (cytosol)
   Genes: G185E-4279

235. _RXN_15338
   a cis-delta21-39-hydroxy-40-methyl-C59:1-[acp] + A ⇌ a cis-delta21-39-oxo-40-methyl-C59:1-[acp] + A(H2)  (cytosol)
   Genes: G185E-4279

236. _RXN1G_1530
   3-oxo-C87-trans-keto-mycolate-pks13 + A(H2) ⇌ C87-trans-keto-mycolate-pks13 + A  (cytosol)
   Genes: G185E-6745

237. _RXN1G_1529
   3-oxo-C86-cis-keto-mycolate-pks13 + A(H2) ⇌ C86-cis-keto-mycolate-pks13 + A  (cytosol)
   Genes: G185E-6745

238. _RXN1G_1528
   3-oxo-C86-trans-methoxy-mycolate-pks13 + A(H2) ⇌ C86-trans-methoxy-mycolate-pks13 + A  (cytosol)
   Genes: G185E-6745

239. _RXN1G_1527
   3-oxo-C85-cis-methoxy-mycolate-pks13 + A(H2) ⇌ C85-cis-methoxy-mycolate-pks13 + A  (cytosol)
   Genes: G185E-6745

240. _RXN1G_1486
   3-oxo-C78-alpha-mycolate-pks13 + A(H2) ⇌ C78-alpha-mycolate-pks13 + A  (cytosol)
   Genes: G185E-6745

241. _RXN_6081
   (S)-2-Acetolactate + A + H+ → Diacetyl + CO2 + A(H2)  (cytosol)

242. _RXN_11036
   Diacetyl + NADH + H+ → R Acetoin + NAD+  (cytosol)
   Genes: YAL060W

243. _RR_BUTANEDIOL_DEHYDROGENASE_RXN
   R Acetoin + NADH + H+ ⇌ (2R,3R)-butane-2,3-diol + NAD+  (cytosol)
   Genes: YAL060W

244. _RXN_11035
   R Acetoin + NADH + H+ ⇌ (2R,3S)-butane-2,3-diol + NAD+  (cytosol)
   Genes: G-6713 or G-17774

245. _RXN_11034
   (3S)-3-hydroxybutan-2-one + NADH + H+ ⇌ (2R,3S)-butane-2,3-diol + NAD+  (cytosol)
   Genes: YAL060W

246. _RXN_11032
   Diacetyl + NADH + H+ → (3S)-3-hydroxybutan-2-one + NAD+  (cytosol)
   Genes: G-6713 or G-6763 or G-17774 or EG12133

247. _SS_BUTANEDIOL_DEHYDROGENASE_RXN
   (3S)-3-hydroxybutan-2-one + NADH + H+ ⇌ (2S,3S)-butane-2,3-diol + NAD+  (cytosol)
   Genes: G-6763 or G-6731 or G-17774

248. _RXN_11738
   2-hydroxy-3-sulfopropanoic acid + A ⇌ 3spyr + A(H2)  (cytosol)
   Genes: G-12225

249. _RXN_11737
   3spyr + L-Glutamate → L-Cysteate + 2-Oxoglutarate  (cytosol)
   Genes: G-12235 or G-12236

250. _BRANCHED_CHAINAMINOTRANSFERVAL_RXN
   L-Glutamate + 3-Methyl-2-oxobutanoate ⇌ L-Valine + 2-Oxoglutarate  (cytosol)
   Genes: G-9096 or YHR208W or G-9241 or EG10497

251. _RXN_10814
   2-oxo-3-phenylpropanoate + L-Glutamate ⇌ L-Phenylalanine + 2-Oxoglutarate  (cytosol)
   Genes: G-11507 or G-17922 or G-17921 or YGL202W or G-276 or G-272 or EG11040 or EG10096 or EG10497

252. _ASPAMINOTRANS_RXN
   Oxaloacetate + L-Glutamate ⇌ 1-deoxy-1-(N6-lysino)-D-fructose + 2-Oxoglutarate  (cytosol)
   Genes: G-9576 or G-9912 or G-9913 or YLR027C or G-9927 or G-9928 or G-12236 or G-15379 or EG10096

253. _GLUTAMATE_SYNTHASE_FERREDOXIN_RXN
   2-Oxoglutarate + L-Glutamine + 2 H+ + 2 Reduced ferredoxin → 2 L-Glutamate + 2 Oxidized ferredoxin  (cytosol)
   Genes: SYNPCC7942_0890 or AT5G04140

254. _GLUTRACE_RXN
   L-Glutamate ⇌ D-Glutamate  (cytosol)
   Genes: G185E-5517 or G-11846 or EG11204

255. _UDP_NACMURALA_GLU_LIG_RXN
   NTMMCWJNQNKACG-KBKUWGQMSA-K + D-Glutamate + ATP ⇌ OJZCATPXPWFLHF-HPUCEMLMSA-N + Phosphate + ADP + H+  (cytosol)
   Genes: G-9476 or G185E-6363 or EG10620

256. _6327_RXN
   OJZCATPXPWFLHF-HPUCEMLMSA-N + L-Lysine + ATP ⇌ H+ + Phosphate + UDP-N-acetylmuramoyl-L-alanyl-gamma-D-glutamyl-L-lysine + ADP  (cytosol)
   Genes: G-9473 or G-12446

257. _63210_RXN
   UDP-N-acetylmuramoyl-L-alanyl-gamma-D-glutamyl-L-lysine + D-Alanyl-D-alanine + ATP ⇌ H+ + UDP-N-acetylmuramoyl-L-alanyl-D-glutamyl-L-lysyl-D-alanyl-D-alanine + Phosphate + ADP  (cytosol)
   Genes: G-9475

258. _UDP_NACMURALGLDAPLIG_RXN
   OJZCATPXPWFLHF-HPUCEMLMSA-N + Meso-2,6-Diaminoheptanedioate + ATP ⇌ H+ + UDP-N-acetylmuramoyl-L-alanyl-D-gamma-glutamyl-meso-2,6-diaminopimelate + Phosphate + ADP  (cytosol)
   Genes: G185E-6366 or EG10621

259. _UDP_NACMURALGLDAPAALIG_RXN
   UDP-N-acetylmuramoyl-L-alanyl-D-gamma-glutamyl-meso-2,6-diaminopimelate + D-Alanyl-D-alanine + ATP ⇌ H+ + UDP-N-acetylmuramoyl-L-alanyl-D-glutamyl-meso-2,6-diaminopimeloyl-D-alanyl-D-alanine + Phosphate + ADP  (cytosol)
   Genes: G185E-6365 or EG10622

260. _PHOSNACMURPENTATRANS_RXN
   UDP-N-acetylmuramoyl-L-alanyl-D-glutamyl-meso-2,6-diaminopimeloyl-D-alanyl-D-alanine + (2Z,6Z,10Z,14Z,18Z,22Z,26Z,30Z,34E,38E)-3,7,11,15,19,23,27,31,35,39,43-undecamethyltetratetraconta-2,6,10,14,18,22,26,30,34,38,42-undecaen-1-yl phosphate ⇌ Undecaprenyl-diphospho-N-acetylmuramoyl-L-alanyl-D-glutamyl-meso-2,6-diaminopimeloyl-D-alanyl-D-alanine + UMP  (cytosol)
   Genes: EG10604

261. _NACGLCTRANS_RXN
   Undecaprenyl-diphospho-N-acetylmuramoyl-L-alanyl-D-glutamyl-meso-2,6-diaminopimeloyl-D-alanyl-D-alanine + UDP-N-acetyl-D-glucosamine ⇌ H+ + C6 + UDP  (cytosol)
   Genes: EG10623

262. _BM_Peptidoglycan
   0.0001 Undecaprenyl-diphospho-N-acetylmuramoyl-L-alanyl-D-glutamyl-meso-2,6-diaminopimeloyl-D-alanyl-D-alanine [cytosol] + 7.6753e-06 CPD-17985 [periplasm] + 7.6753e-06 CPD0-2579 [periplasm] + 7.6753e-06 CPD-17986 [periplasm] + 7.6753e-06 CPD-18809 [periplasm] + 7.6753e-06 CPD-17987 [periplasm] + 7.6753e-06 CPD-17988 [periplasm] + 1.6735e-06 Gro-P-Teichoic-peptidoglycan [periplasm] → Peptidoglycan [cytosol]

263. _GLCNACPTRANS_RXN
   UDP-N-acetyl-D-glucosamine + (2Z,6Z,10Z,14Z,18Z,22Z,26Z,30Z,34E,38E)-3,7,11,15,19,23,27,31,35,39,43-undecamethyltetratetraconta-2,6,10,14,18,22,26,30,34,38,42-undecaen-1-yl phosphate ⇌ Undecaprenyl diphospho N-acetyl-glucosamine + UMP  (cytosol)
   Genes: BSU35530 or G-17611 or G-44667 or G-44679 or EG10840

264. _TEICHOICSYN2_RXN
   LFTYTUAZOPRMMI-ZYQOOJPVSA-L + Undecaprenyl diphospho N-acetyl-glucosamine ⇌ 2-acetamido-4-O-(2-acetamido-2-deoxy-beta-D-mannopyranosyl)-2-deoxy-1-O-{[({[(2Z,6Z,10Z,14Z,18Z,22Z,26Z,30Z,34E,38E)-3,7,11,15,19,23,27,31,35,39,43-undecamethyltetratetraconta-2,6,10,14,18,22,26,30,34,38,42-undecaen-1-yl]oxy}phosphinato)oxy]phosphinato}-alpha-D-glucopyranose + UDP + H+  (cytosol)
   Genes: BSU35750 or G-44661 or G-44684

265. _TEICHOICSYN3_RXN
   2-acetamido-4-O-(2-acetamido-2-deoxy-beta-D-mannopyranosyl)-2-deoxy-1-O-{[({[(2Z,6Z,10Z,14Z,18Z,22Z,26Z,30Z,34E,38E)-3,7,11,15,19,23,27,31,35,39,43-undecamethyltetratetraconta-2,6,10,14,18,22,26,30,34,38,42-undecaen-1-yl]oxy}phosphinato)oxy]phosphinato}-alpha-D-glucopyranose + CDPglycerol ⇌ H+ + CPD-5802 + CMP  (cytosol)
   Genes: BSU35760 or G-44662 or G-44683

266. _TEICHOICSYN4_RXN
   CPD-5802 + CDPglycerol ⇌ (Gro-P)n-Gro-P-ManNAc-GlcNAc-PP-undecaprenol + CMP  (cytosol)
   Genes: BSU35720 or G-44663

267. _TEICHOICSYN5_RXN
   UDPglucose + (Gro-P)n-Gro-P-ManNAc-GlcNAc-PP-undecaprenol ⇌ Teichoic-P-Gro-Glc + UDP + H+  (cytosol)
   Genes: BSU35730

268. _RXN_12002
   ATP + UMP ⇌ ADP + UDP  (cytosol)
   Genes: HS08663 or AT5G26667 or YKL024C or EG11539

269. _URIDINEKIN_RXN
   Uridine + ATP ⇌ H+ + UMP + ADP  (cytosol)
   Genes: AT5G40870 or HS05429 or HS07003 or YNR012W or EG11701

270. _RXN0_2361
   NQBRVZNDBBMBLJ-MQTLHLSBSA-K + (2S,6R)-2-azaniumyl-6-{[(4R)-4-{[(2S)-2-azaniumylpropanoyl]amino}-4-carboxylatobutanoyl]amino}heptanedioate + ATP ⇌ H+ + UDP-N-acetylmuramoyl-L-alanyl-D-gamma-glutamyl-meso-2,6-diaminopimelate + ADP + Phosphate  (cytosol)
   Genes: G-55109 or EG12440

271. _RXN_12234
   CPD-13162 + L-Glutamate → CPD-13163 + 2-Oxoglutarate  (cytosol)
   Genes: G-12619

272. _GLUTAMATE_SYNTHASE_NADH_RXN
   2-Oxoglutarate + L-Glutamine + NADH + H+ → 2 L-Glutamate + NAD+  (cytosol)
   Genes: YDL171C

273. _L_GLN_FRUCT_6_P_AMINOTRANS_RXN
   Beta-D-Fructose 6-phosphate + L-Glutamine ⇌ D-Glucosamine 6-phosphate + L-Glutamate  (cytosol)
   Genes: G-10016 or HS09974 or G-10018 or G-12599 or G-12600 or G-14914 or AT3G24090 or G-58748 or EG10382

274. _54210_RXN
   D-Glucosamine 6-phosphate ⇌ D-Glucosamine 1-phosphate  (cytosol)
   Genes: EG11553 or G-58750 or G-12601

275. _RXN_12231
   H+ + D-Glucosamine 1-phosphate + GTP ⇌ CPD-13160 + Diphosphate  (cytosol)
   Genes: G-12602

276. _RXN_12232
   CPD-13160 + Acetyl-CoA ⇌ H+ + CPD-13161 + CoA  (cytosol)
   Genes: G-12615

277. _RXN_12233
   CPD-13161 → CPD-13162 + H2O  (cytosol)
   Genes: G-12617

278. _231157_RXN
   Acetyl-CoA + D-Glucosamine 1-phosphate ⇌ 1-(N-acetyl-alpha-D-glucosamine) phosphate + CoA + H+  (cytosol)
   Genes: G-58749 or EG11198

279. _NAG1P_URIDYLTRANS_RXN
   UTP + 1-(N-acetyl-alpha-D-glucosamine) phosphate + H+ ⇌ UDP-N-acetyl-D-glucosamine + Diphosphate  (cytosol)
   Genes: YDL103C or G-10033 or G-14920 or AT2G35020 or G-58749 or EG11198

280. _UDPNACETYLGLUCOSAMACYLTRANS_RXN
   UDP-N-acetyl-D-glucosamine + (R)-3-Hydroxytetradecanoyl-[acyl-carrier protein] ⇌ UDP-3-O-(3-hydroxytetradecanoyl)-N-acetylglucosamine + Acyl carrier protein  (cytosol)
   Genes: EG10545

281. _UDPHYDROXYMYRGLUCOSAMNACETYLTRANS_RXN
   (R)-3-Hydroxytetradecanoyl-[acyl-carrier protein] + UDP-3-O-[(3R)-3-hydroxytetradecanoyl]-alpha-D-glucosamine ⇌ UDP-2,3-bis(3-hydroxytetradecanoyl)glucosamine + Acyl carrier protein + H+  (cytosol)
   Genes: EG10316

282. _231179_RXN
   Cis-hexadec-9-enoyl-[acyl-carrier protein] (n-C16:1) + Malonyl-[acyl-carrier protein] + H+ ⇌ 3-oxo-cis-vaccenoyl-ACPs + CO2 + Acyl carrier protein  (cytosol)
   Genes: EG12606

283. _RXN_9556
   3-oxo-cis-vaccenoyl-ACPs + NADPH + H+ ⇌ (R)-3-hydroxy-cis-vacc-11-enoyl-[acyl-carrier protein] + NADP+  (cytosol)
   Genes: EG11318

284. _RXN_9557
   (R)-3-hydroxy-cis-vacc-11-enoyl-[acyl-carrier protein] ⇌ a ( 2-trans-11-cis)-octadeca-2,11-dienoyl-[acyl-carrier protein] + H2O  (cytosol)
   Genes: EG11284

285. _RXN_9548
   Octadecanoyl-ACP (n-C18:0ACP) + H2O ⇌ Octadecanoate (n-C18:0) + Acyl carrier protein + H+  (cytosol)

286. _RXN_9632
   Palmitoyl-ACP (n-C16:0ACP) + Malonyl-[acyl-carrier protein] + H+ ⇌ 3-Ketostearoyl-[acp] + CO2 + Acyl carrier protein  (cytosol)
   Genes: G-10790 or G185E-6762

287. _RXN_9633
   3-Ketostearoyl-[acp] + NADPH + H+ ⇌ (R)-3-Hydroxyoctadecanoyl-[acyl-carrier protein] + NADP+  (cytosol)
   Genes: AT1G24360 or G185E-6762

288. _RXN_9634
   (R)-3-Hydroxyoctadecanoyl-[acyl-carrier protein] ⇌ Trans-octadec-2-enoyl-[acyl-carrier protein] + H2O  (cytosol)
   Genes: G185E-6762

289. _RXN_9635
   Trans-octadec-2-enoyl-[acyl-carrier protein] + NADH + H+ ⇌ Octadecanoyl-ACP (n-C18:0ACP) + NAD+  (cytosol)
   Genes: G-10792 or G185E-6762

290. _RXN1G_368
   Octadecanoyl-ACP (n-C18:0ACP) + Malonyl-CoA + H+ ⇌ 3-oxo-arachidoyl-ACPs + CO2 + CoA  (cytosol)
   Genes: G185E-6762

291. _RXN1G_349
   3-oxo-arachidoyl-ACPs + NADPH + H+ ⇌ R-3-hydroxyarachidoyl-ACPs + NADP+  (cytosol)
   Genes: G185E-6762

292. _RXN1G_320
   R-3-hydroxyarachidoyl-ACPs ⇌ a trans-eicos-2-enoyl-[acp] + H2O  (cytosol)
   Genes: G185E-6762

293. _RXN1G_395
   a trans-eicos-2-enoyl-[acp] + NADH + H+ ⇌ Arachidoyl-ACPs + NAD+  (cytosol)
   Genes: G185E-6762

294. _RXN1G_445
   Arachidoyl-ACPs + Malonyl-CoA + H+ ⇌ 3-oxo-behenoyl-ACPs + CO2 + CoA  (cytosol)
   Genes: G185E-6762

295. _RXN1G_469
   3-oxo-behenoyl-ACPs + NADPH + H+ ⇌ R-3-hydroxybehenoyl-ACPs + NADP+  (cytosol)
   Genes: G185E-6762

296. _RXN1G_363
   R-3-hydroxybehenoyl-ACPs ⇌ a trans-docos-2-enoyl-[acp] + H2O  (cytosol)
   Genes: G185E-4778 or G185E-4777 or G185E-6762

297. _RXN1G_30
   a trans-docos-2-enoyl-[acp] ⇌ a cis-docos-3-enoyl-[acp]  (cytosol)
   Genes: G185E-5309 or G185E-5308

298. _RXN1G_26
   a cis-docos-3-enoyl-[acp] + Malonyl-[acyl-carrier protein] + H+ ⇌ a cis-delta5-3-oxo-C24:1-[acp] + Acyl carrier protein + CO2  (cytosol)
   Genes: G185E-6461

299. _RXN_9550
   Cis-hexadec-9-enoyl-[acyl-carrier protein] (n-C16:1) + H2O ⇌ 16:1 + Acyl carrier protein + H+  (cytosol)
   Genes: AT1G08510 or EG11542

300. _RXN_10654
   Cis-dodec-5-enoyl-[acyl-carrier protein] (n-C12:1) + Malonyl-[acyl-carrier protein] + H+ ⇌ 3-oxo-cis-D7-tetradecenoyl-ACPs + Acyl carrier protein + CO2  (cytosol)
   Genes: EG10274

301. _RXN_10655
   3-oxo-cis-D7-tetradecenoyl-ACPs + NADPH + H+ ⇌ 3-hydroxy-cis-D7-tetraecenoyl-ACPs + NADP+  (cytosol)
   Genes: EG11318

302. _RXN_10656
   3-hydroxy-cis-D7-tetraecenoyl-ACPs ⇌ a (2E,7Z)-tetradeca-2,7-dienoyl-[acp] + H2O  (cytosol)
   Genes: EG11284

303. _RXN_10657
   a (2E,7Z)-tetradeca-2,7-dienoyl-[acp] + NADH + H+ ⇌ Cis-Delta7-tetradecenoyl-ACPs + NAD+  (cytosol)
   Genes: EG11528

304. _RXN_10658
   Cis-Delta7-tetradecenoyl-ACPs + Malonyl-[acyl-carrier protein] + H+ ⇌ 3-oxo-cis-D9-hexadecenoyl-ACPs + Acyl carrier protein + CO2  (cytosol)
   Genes: EG10274

305. _RXN_10659
   3-oxo-cis-D9-hexadecenoyl-ACPs + NADPH + H+ ⇌ 3-hydroxy-cis-D9-hexaecenoyl-ACPs + NADP+  (cytosol)
   Genes: EG11318

306. _RXN_10660
   3-hydroxy-cis-D9-hexaecenoyl-ACPs ⇌ Trans-3-cis-9-palmitoleoyl-[acyl-carrier protein] + H2O  (cytosol)
   Genes: EG11284

307. _RXN_10661
   Trans-3-cis-9-palmitoleoyl-[acyl-carrier protein] + NADH + H+ ⇌ Cis-hexadec-9-enoyl-[acyl-carrier protein] (n-C16:1) + NAD+  (cytosol)
   Genes: EG11528

308. _RXN_11484
   Pimeloyl-[acyl-carrier protein] + L-Alanine + H+ ⇌ 8-Amino-7-oxononanoate + CO2 + Acyl carrier protein  (cytosol)
   Genes: G-318 or EG10121

309. _DAPASYN_RXN
   (S)-S-adenosyl-L-methionine + 8-Amino-7-oxononanoate → S-Adenosyl-4-methylthio-2-oxobutanoate + (7R,8S)-7,8-diaminononanoic acid  (cytosol)
   Genes: G-12146 or EG10117

310. _DETHIOBIOTIN_SYN_RXN
   (7R,8S)-7,8-diaminononanoic acid + CO2 + ATP ⇌ (+)-dethiobiotin + Phosphate + ADP + 3 H+  (cytosol)
   Genes: EG10120 or G-300

311. _RXN_17472
   (S)-S-adenosyl-L-methionine + S-sulfanyl-[sulfur acceptor] + (+)-dethiobiotin + 2 Reduced ferredoxin + H+ → Unsulfurated-Sulfur-Acceptors + 6-[(4R,5R)-2-oxo-5-(sulfanylmethyl)imidazolidin-4-yl]hexanoic acid + 5'-Deoxyadenosine + L-Methionine + 2 Oxidized ferredoxin  (cytosol)
   Genes: G-80657 or G-301 or AT2G43360 or EG10118

312. _RXN0_6550
   5'-Deoxyadenosine + H2O → 5'-deoxyribose + Adenine  (cytosol)
   Genes: G-80672 or EG11090

313. _DEOXYADENPHOSPHOR_RXN
   Deoxyadenosine + Phosphate ⇌ Adenine + 2-Deoxy-alpha-D-ribose 1-phosphate  (cytosol)
   Genes: EG10222

314. _D_PPENTOMUT_RXN
   2-Deoxy-alpha-D-ribose 1-phosphate → 2-Deoxy-D-ribose 5-phosphate  (cytosol)
   Genes: HS09924 or EG10220

315. _DEOXYGUANPHOSPHOR_RXN
   Deoxyguanosine + Phosphate ⇌ Guanine + 2-Deoxy-alpha-D-ribose 1-phosphate  (cytosol)
   Genes: HS02151 or EG10222

316. _DEOXYINOPHOSPHOR_RXN
   Deoxyinosine + Phosphate ⇌ Hypoxanthine + 2-Deoxy-alpha-D-ribose 1-phosphate  (cytosol)
   Genes: HS02151 or EG10222

317. _RXN_7682
   Hypoxanthine + NAD+ + H2O → Xanthine + NADH + H+  (cytosol)
   Genes: AT4G34890 or G-11600 or HS08270 or G7487 or G7486 or G7485

318. _RXN0_1321
   Guanine34-in-tRNAs + 7-aminomethyl-7-deazaguanine ⇌ a 7-aminomethyl-7-deazaguanine at position 34 of a tRNA containing GUN anticodon + Guanine  (cytosol)
   Genes: G12WB-2962 or EG10996

319. _RXN_21317
   ATP + 5'-deoxyribose ⇌ ADP + 5-Deoxy-alpha-D-ribose-1-phosphate + H+  (cytosol)
   Genes: G-80671

320. _RXN_21315
   5-Deoxy-alpha-D-ribose-1-phosphate ⇌ 5-deoxyribulose 1-phosphate  (cytosol)
   Genes: G-80670 or G-15512

321. _RXN_17473
   (S)-S-adenosyl-L-methionine + 6-[(4R,5R)-2-oxo-5-(sulfanylmethyl)imidazolidin-4-yl]hexanoic acid → Biotin + 5'-Deoxyadenosine + L-Methionine + H+  (cytosol)
   Genes: G-80657 or G-301 or AT2G43360 or EG10118

322. _BIOTINLIG_RXN
   a [biotin carboxyl-carrier protein]-L-lysine + Biotin + ATP → Diphosphate + AMP + a [biotin carboxyl-carrier protein]-N6-biotinyl-L-lysine + H+  (cytosol)
   Genes: AT2G25710 or EG10123

323. _RXN_7101
   2 a [biotin carboxyl-carrier protein]-N6-biotinyl-L-lysine → a [biotin carboxyl-carrier-protein dimer]-N6-biotinyl-L-lysine  (cytosol)

324. _RXN0_5055
   Acetyl-CoA + a [carboxyl-carrier protein dimer]-N6-carboxybiotinyl-L-lysine ⇌ Malonyl-CoA + a [biotin carboxyl-carrier-protein dimer]-N6-biotinyl-L-lysine  (cytosol)
   Genes: HS05598 or HS01211 or G185E-7559 or G185E-6463 or G-10369 or G-10368 or G-10367 or G-15073 or G-15074 or G-10474 or G-10475 or G-10476 or AT2G38040 or ATCG00500 or EG10217 or EG11647

325. _RXN_10059
   Lignoceroyl-ACPs + Malonyl-CoA + H+ ⇌ 3-oxo-cerotoyl-ACPs + CoA + CO2  (cytosol)
   Genes: G185E-6762

326. _RXN_10060
   3-oxo-cerotoyl-ACPs + NADPH + H+ ⇌ R-3-hydroxycerotoyl-ACPs + NADP+  (cytosol)
   Genes: G185E-6762

327. _RXN_10061
   R-3-hydroxycerotoyl-ACPs ⇌ Trans-D2-hexacos-2-enoyl-ACPs + H2O  (cytosol)
   Genes: G185E-6762

328. _RXN_10062
   Trans-D2-hexacos-2-enoyl-ACPs + NADH + H+ ⇌ Cerotoyl-ACPs + NAD+  (cytosol)
   Genes: G185E-6762

329. _RXN1G_536
   Cerotoyl-ACPs + CoA ⇌ 3'-phosphoadenosine 5'-{3-[(3R)-3-hydroxy-2,2-dimethyl-4-oxo-4-{[3-({2-[(hexacosanoyl)sulfanyl]ethyl}amino)-3-oxopropyl]amino}butyl] dihydrogen diphosphate} + Acyl carrier protein  (cytosol)
   Genes: G185E-6762

330. _RXN_11474
   Malonyl-[acp] methyl ester + Malonyl-[acyl-carrier protein] + H+ ⇌ 3-Ketoglutaryl-[acp] methyl ester + CO2 + Acyl carrier protein  (cytosol)

331. _RXN_11476
   3-Ketoglutaryl-[acp] methyl ester + NADPH + H+ ⇌ 3-Hydroxyglutaryl-[acyl-carrier protein] methyl ester + NADP+  (cytosol)
   Genes: EG11318

332. _RXN_11477
   3-Hydroxyglutaryl-[acyl-carrier protein] methyl ester ⇌ Enoylglutaryl-[acyl-carrier protein] methyl ester + H2O  (cytosol)
   Genes: EG11284

333. _RXN_11478
   Enoylglutaryl-[acyl-carrier protein] methyl ester + NADH + H+ ⇌ Glutaryl-[acyl-carrier protein] methyl ester + NAD+  (cytosol)
   Genes: EG11528

334. _RXN_11479
   Glutaryl-[acyl-carrier protein] methyl ester + Malonyl-[acyl-carrier protein] + H+ ⇌ 3-Ketopimeloyl-[acp] methyl ester + CO2 + Acyl carrier protein  (cytosol)
   Genes: EG10274

335. _RXN_11480
   3-Ketopimeloyl-[acp] methyl ester + NADPH + H+ ⇌ 3-Hydroxypimeloyl-[acyl-carrier protein] methyl ester + NADP+  (cytosol)
   Genes: EG11318

336. _RXN_11481
   3-Hydroxypimeloyl-[acyl-carrier protein] methyl ester ⇌ Enoylpimeloyl-[acyl-carrier protein] methyl ester + H2O  (cytosol)
   Genes: EG11284

337. _RXN_11482
   Enoylpimeloyl-[acyl-carrier protein] methyl ester + NADH + H+ ⇌ Pimeloyl-[acyl-carrier protein] methyl ester + NAD+  (cytosol)
   Genes: EG11528

338. _RXN_11483
   Pimeloyl-[acyl-carrier protein] methyl ester + H2O ⇌ Pimeloyl-[acyl-carrier protein] + Methanol + H+  (cytosol)
   Genes: G-58840 or G-15494 or G-15495 or G-17965 or HP0287 or EG10122

339. _METHYLGALLATE_RXN
   3,4-dihydroxy-5-methoxybenzoate + O2 ⇌ H+ + 2-Pyrone-4,6-dicarboxylate + Methanol  (cytosol)
   Genes: G-2262 or G-2261 or G-11550 or G-11551 or G-11552

340. _RXN_2462
   2-Pyrone-4,6-dicarboxylate + H2O → (1E)-4-oxobut-1-ene-1,2,4-tricarboxylic acid + H+  (cytosol)
   Genes: G-11547 or G-2543 or G-2546

341. _RXN_9983
   (1E)-4-oxobut-1-ene-1,2,4-tricarboxylic acid ⇌ (1E,3E)-4-hydroxybuta-1,3-diene-1,2,4-tricarboxylic acid  (cytosol)
   Genes: G1G01-2697

342. _RXN_2463
   (1E,3E)-4-hydroxybuta-1,3-diene-1,2,4-tricarboxylic acid + H2O ⇌ 2-Hydroxy-4-oxobutane-1,2,4-tricarboxylate  (cytosol)
   Genes: G-11553 or G-2547 or G-2283 or G1G01-2699

343. _RXN_2464
   2-Hydroxy-4-oxobutane-1,2,4-tricarboxylate → Pyruvate + Oxaloacetate  (cytosol)
   Genes: G-2548 or G-2549 or G-12460 or G-2284 or G1G01-2698

344. _PEPCARBOXYKIN_RXN
   Oxaloacetate + ATP → CO2 + Phosphoenolpyruvate + ADP  (cytosol)
   Genes: AT4G37870 or G-15381 or EG10688

345. _PEPCARBOX_RXN
   Phosphoenolpyruvate + Bicarbonate → Phosphate + Oxaloacetate  (cytosol)
   Genes: G-41 or G-2883 or G-11098 or AT3G14940 or EG10756

346. _OXALODECARB_RXN
   Oxaloacetate + H+ → Pyruvate + CO2  (cytosol)
   Genes: G-2549 or G-2548 or EG10256

347. _KDGALDOL_RXN
   5 Dehydro 4 deoxy D glucarate ⇌ Pyruvate + 2 Hydroxy 3 oxopropanoate  (cytosol)
   Genes: EG10016

348. _PEPSYNTH_RXN
   H2O + Pyruvate + ATP ⇌ 2 H+ + Phosphate + Phosphoenolpyruvate + AMP  (cytosol)
   Genes: G-58335 or EG10759

349. _KDO_8PSYNTH_RXN
   5-O-phosphonato-D-arabinofuranose + H2O + Phosphoenolpyruvate → 3-deoxy-8-O-phosphono-alpha-D-manno-oct-2-ulopyranosonic acid + Phosphate  (cytosol)
   Genes: AT1G79500 or EG10518

350. _KDO_8PPHOSPHAT_RXN
   3-deoxy-8-O-phosphono-alpha-D-manno-oct-2-ulopyranosonic acid + H2O → 3-Deoxy-D-manno-2-octulosonate + Phosphate  (cytosol)
   Genes: GCQ7-3299

351. _CPM_KDOSYNTH_RXN
   3-Deoxy-D-manno-2-octulosonate + CTP ⇌ CMP-3-deoxy-alpha-D-manno-octulosonic acid + Diphosphate  (cytosol)
   Genes: G-9254 or EG10519

352. _KDOTRANS2_RXN
   CMP-3-deoxy-alpha-D-manno-octulosonic acid + KDO-lipid IV(A) ⇌ KDO(2)-lipid IV(A) + CMP + H+  (cytosol)
   Genes: G-11884 or G-11886 or EG10520

353. _KDOTRANS_RXN
   CMP-3-deoxy-alpha-D-manno-octulosonic acid + 2,3,2'3'-Tetrakis(beta-hydroxymyristoyl)-D-glucosaminyl-1,6-beta-D-glucosamine 1,4'-bisphosphate ⇌ KDO-lipid IV(A) + CMP + H+  (cytosol)
   Genes: G-11884 or G-11886 or EG10520

354. _25119_RXN
   Shikimate 5-phosphate + Phosphoenolpyruvate ⇌ 5-O-(1-Carboxyvinyl)-3-phosphoshikimate + Phosphate  (cytosol)
   Genes: G-284 or YDR127W or EG10073

355. _CHORISMATE_SYNTHASE_RXN
   5-O-(1-Carboxyvinyl)-3-phosphoshikimate → Phosphate + Chorismate  (cytosol)
   Genes: G-285 or EG10075

356. _ANTHRANSYN_RXN
   Chorismate + L-Glutamine → H+ + Anthranilate + L-Glutamate + Pyruvate  (cytosol)
   Genes: G-239 or G-238 or G-2664 or G-2663 or G-10719 or G-12314 or G-12315 or G-12316 or G-12317 or EG11027 or EG11028

357. _PRTRANS_RXN
   Anthranilate + 5-Phospho-alpha-D-ribose 1-diphosphate → N-(5-Phospho-D-ribosyl)anthranilate + Diphosphate  (cytosol)
   Genes: G-239 or EG11027

358. _PRAISOM_RXN
   N-(5-Phospho-D-ribosyl)anthranilate ⇌ 1-(2-Carboxyphenylamino)-1-deoxy-D-ribulose 5-phosphate  (cytosol)
   Genes: G-231 or G-34499 or EG11026

359. _IGPSYN_RXN
   H+ + 1-(2-Carboxyphenylamino)-1-deoxy-D-ribulose 5-phosphate → C'-(3-Indolyl)-glycerol 3-phosphate + CO2 + H2O  (cytosol)
   Genes: G-232 or G-2641 or G-2662 or EG11026

360. _RXN0_2381
   C'-(3-Indolyl)-glycerol 3-phosphate ⇌ Indole + Glyceraldehyde 3-phosphate  (cytosol)
   Genes: G-233 or G-2621 or G-7842 or G-7841 or EG11024

361. _F16ALDOLASE_RXN
   1,6-di-O-phosphono-beta-D-fructofuranose ⇌ Dihydroxyacetone phosphate + Glyceraldehyde 3-phosphate  (cytosol)
   Genes: G-402 or G-403 or G-198 or G-9173 or G-17679 or G-17678 or G-9937 or G-11159 or G-11161 or HS03200 or HS07647 or HS06234 or EG10282 or G7129

362. _SEDOBISALDOL_RXN
   Dihydroxyacetone phosphate + D-Erythrose 4-phosphate ⇌ Sedoheptulose 1,7-bisphosphate  (cytosol)
   Genes: G-402 or G-403 or EG10282

363. _SEDOHEPTULOSE_BISPHOSPHATASE_RXN
   H2O + Sedoheptulose 1,7-bisphosphate → Sedoheptulose 7-phosphate + Phosphate  (cytosol)
   Genes: G-11888

364. _1TRANSKETO_RXN
   Sedoheptulose 7-phosphate + Glyceraldehyde 3-phosphate ⇌ D-Ribose 5-phosphate + D-Xylulose 5-phosphate  (cytosol)
   Genes: G-404 or G-165 or EG12100 or EG11427

365. _PPENTOMUT_RXN
   Alpha-D-Ribose 1-phosphate ⇌ D-Ribose 5-phosphate  (cytosol)
   Genes: HS09924 or EG10220

366. _PRPPSYN_RXN
   D-Ribose 5-phosphate + ATP ⇌ H+ + 5-Phospho-alpha-D-ribose 1-diphosphate + AMP  (cytosol)
   Genes: G-157 or HS07410 or HS02317 or HS11931 or EG10774

367. _ATPPHOSPHORIBOSYLTRANS_RXN
   ATP + 5-Phospho-alpha-D-ribose 1-diphosphate → 1-(5-Phosphoribosyl)-ATP + Diphosphate  (cytosol)
   Genes: G-216 or AT1G58080 or AT1G09795 or EG10449

368. _HISTPRATPHYD_RXN
   1-(5-Phosphoribosyl)-ATP + H2O ⇌ 1-(5-Phosphoribosyl)-AMP + Diphosphate + H+  (cytosol)
   Genes: G-80664 or G-217 or AT1G31860 or EG10451

369. _HISTCYCLOHYD_RXN
   1-(5-Phosphoribosyl)-AMP + H2O ⇌ 1-(5-Phosphoribosyl)-5-[(5-phosphoribosylamino)methylideneamino]imidazole-4-carboxamide  (cytosol)
   Genes: G-217 or AT1G31860 or EG10451

370. _PRIBFAICARPISOM_RXN
   1-(5-Phosphoribosyl)-5-[(5-phosphoribosylamino)methylideneamino]imidazole-4-carboxamide ⇌ 5-[(5-phospho-1-deoxyribulos-1-ylamino)methylideneamino]-1-(5-phosphoribosyl)imidazole-4-carboxamide  (cytosol)
   Genes: G-218 or AT2G36230 or EG10444

371. _GLUTAMIDOTRANS_RXN
   5-[(5-phospho-1-deoxyribulos-1-ylamino)methylideneamino]-1-(5-phosphoribosyl)imidazole-4-carboxamide + L-Glutamine → H+ + L-Glutamate + D-erythro-1-(Imidazol-4-yl)glycerol 3-phosphate + 5-Amino-1-(5-Phospho-D-ribosyl)imidazole-4-carboxamide  (cytosol)
   Genes: EG10450 or EG10448 or AT4G26900 or G-219 or G-220

372. _RXN_10066
   5-Amino-1-(5-Phospho-D-ribosyl)imidazole-4-carboxamide + Formate + ATP → 5-Formamido-1-(5-phospho-D-ribosyl)imidazole-4-carboxamide + ADP + Phosphate  (cytosol)
   Genes: G-11182

373. _IMIDPHOSDEHYD_RXN
   D-erythro-1-(Imidazol-4-yl)glycerol 3-phosphate → 3-(Imidazol-4-yl)-2-oxopropyl phosphate + H2O  (cytosol)
   Genes: G-211 or AT3G22425 or EG10445

374. _GMP_SYN_GLUT_RXN
   (9-D-Ribosylxanthine)-5'-phosphate + H2O + L-Glutamine + ATP ⇌ 2 H+ + L-Glutamate + GMP + Diphosphate + AMP  (cytosol)
   Genes: EG10420 or YMR217W

375. _R341_RXN
   2 ATP + Hydrogenobyrinate + 2 L-Glutamine + 2 H2O ⇌ 2 ADP + Hydrogenobyrinate a,c diamide + 2 L-Glutamate + 2 H+ + 2 Phosphate  (cytosol)
   Genes: G-487

376. _R342_RXN
   Hydrogenobyrinate a,c diamide + Co2+ + ATP + H2O ⇌ 3 H+ + Cob(II)yrinate a,c diamide + ADP + Phosphate  (cytosol)
   Genes: G-491 or G-492 or G-504

377. _RXN_19344
   Cob(II)yrinate a,c diamide + a ⇌ cob(II)yrinate a,c-diamide-[corrinoid adenosyltranferase]  (cytosol)
   Genes: G-10061 or G-505

378. _R343_RXN
   2 cob(II)yrinate a,c-diamide-[corrinoid adenosyltranferase] + FADH2 ⇌ 2 cob(I)yrinate a,c-diamide-[corrinoid adenosyltranferase] + FAD + 2 H+  (cytosol)
   Genes: G-10072 or G-11349

379. _R344_RXN
   2 ATP + 2 cob(I)yrinate a,c-diamide-[corrinoid adenosyltranferase] ⇌ 2 Adenosyl cobyrinate a,c diamide + 2 a + 2 Inorganic triphosphate  (cytosol)
   Genes: G-10061 or G-505

380. _R345_RXN
   4 ATP + Adenosyl cobyrinate a,c diamide + 4 L-Glutamine + 4 H2O ⇌ 4 ADP + Adenosyl-cobyric acid + 4 L-Glutamate + 4 H+ + 4 Phosphate  (cytosol)
   Genes: G-506 or G-10064

381. _RXN_6261
   ATP + Adenosyl-cobyric acid + D-1-Aminopropan-2-ol O-phosphate ⇌ ADP + Adenosyl cobinamide phosphate + Phosphate + H+  (cytosol)
   Genes: G-10069 or G-501 or G-11344

382. _COBINAMIDEKIN_RXN
   5'-deoxy-5'-adenosylcobinamide + ATP ⇌ H+ + Adenosyl cobinamide phosphate + ADP  (cytosol)
   Genes: G-502 or G-10056